chlorophyll degradation in an organism or community that the file does not name
Subsystem of Model Exported from COBRA Toolbox (emilpaulitz/PCM), a genome-scale metabolic model of an organism or community that the file does not name. It holds 5 reactions and 3 genes.

reaction | equation | compartment | EC | gene rule | PMID
R11228 | H2O, water + Epoxypheophorbide a ⇌ Red chlorophyll catabolite | chloroplast | 1.14.15.17 | - | -
R09032: primary fluorescent chlorophyll catabolite:ferredoxin oxidoreductase | 2 Oxidized ferredoxin + Primary fluorescent chlorophyll catabolite ⇌ 2 H+, proton + 2 Reduced ferredoxin + Red chlorophyll catabolite | chloroplast | 1.3.7.12 | At4g37000 | -
R08921: pheophorbide-a,ferredoxin:oxygen oxidoreductase (biladiene-forming) | O2, oxygen + 2 H+, proton + 2 Reduced ferredoxin + Pheophorbide a → 2 Oxidized ferredoxin + Red chlorophyll catabolite | chloroplast | 1.14.15.17 | At3g44880 | -
R09033: chlorophyllide magnesium-lyase (pheophorbide-forming) | 4 H+, proton + Chlorophyllide a ⇌ Magnesium_cation + Pheophorbide a | chloroplast | 4.99.1.10 | At4g11910 | -
Tr_chlCat: Transport of primary fluorescent chlorophyll catabolite to rest of the cell | Primary fluorescent chlorophyll catabolite [chloroplast] → Primary fluorescent chlorophyll catabolite [cytosol] | several | - | - | -

Genes: At3g44880, At4g11910, At4g37000